Sulfur cycle - Pseudomonas putida ND6
KEGG pathway ppi01320
Organism: Pseudomonas putida ND6 (Prokaryotes > Bacteria > other Gammaproteobacteria > Pseudomonas)
Genes are placed on KEGG's reference pathway by orthology. The organism may not use every step.
Class: Pathway map

Sulfur is one of the six most common chemical elements CHNOPS that constitute living organisms. This map shows a biogeochemical cycle of sulfur compounds and how different microorganisms are responsible for chemical transformations under different environments including atmospheric, hydrospheric and lithospheric environments. Details of chemical reactions and responsible enzymes are shown in map00920 for Sulfur metabolism. Here chemical transformations are represented by KEGG modules, including sulfur reduction from elemental sulfur to hydrogen sulfide by sulfur-reducing bacteria and archaea, sulfide oxidation from hydrogen sulfide to elemental sulfur by sulfur-oxidizing phototrophs, sulfur oxidataion from thiosulfate to sulfate by sulfur-oxidizing chemotrophs, dissimilatory sulfate reduction by sulfate-reducing bacteria and archaea, and assimilatory sulfate reduction by both prokaryotes and eukaryotes excluding animals.

## Assimilatory sulfate reduction, sulfate => H2S (module M00176, complete in this genome)
1) Sulfate => Adenylyl sulfate. ATP + Sulfate <=> Diphosphate + Adenylyl sulfate (R00529, EC 2.7.7.4). Catalysed by bifunctional enzyme CysN/CysC: YSA_03056; sulfate adenylyltransferase subunit 2: YSA_03057.
2) Adenylyl sulfate => 3'-Phosphoadenylyl sulfate. ATP + Adenylyl sulfate <=> ADP + 3'-Phosphoadenylyl sulfate (R00509, EC 2.7.1.25). Catalysed by bifunctional enzyme CysN/CysC: YSA_03056.
3) 3'-Phosphoadenylyl sulfate => Sulfite. Thioredoxin + 3'-Phosphoadenylyl sulfate <=> Thioredoxin disulfide + Sulfite + Adenosine 3',5'-bisphosphate (R02021, EC 1.8.4.8). Catalysed by phosphoadenosine phosphosulfate reductase: YSA_01171.
4) Sulfite => Hydrogen sulfide. Hydrogen sulfide + 3 NADP+ + 3 H2O <=> Sulfite + 3 NADPH + 3 H+ (R00858, EC 1.8.1.2). Catalysed by sulfite reductase (NADPH) flavoprotein alpha-component: YSA_02377, YSA_06804, YSA_10138; sulfite reductase (NADPH) hemoprotein beta-component: YSA_01088.

## Further reactions
* Thiosulfate => Tetrathionate. 2 Thiosulfate + 2 Ferricytochrome c <=> Tetrathionate + 2 Ferrocytochrome c (R00029, EC 1.8.2.2). Catalysed by thiosulfate dehydrogenase: YSA_09265.
* Thiosulfate => Sulfate. Thiosulfate + 5 H2O + 8 Ferricytochrome c <=> 2 Sulfate + 8 Ferrocytochrome c + 10 H+ (R10151). Catalysed by sulfur-oxidizing protein SoxY: YSA_09639.
* Hydrogen sulfide => L-Cysteine. O-Acetyl-L-serine + Hydrogen sulfide <=> L-Cysteine + Acetate (R00897, EC 2.5.1.47). Catalysed by cysteine synthase: YSA_07758.

## Modules complete in this genome
* Cysteine biosynthesis, serine => cysteine (M00021)
* Assimilatory sulfate reduction, sulfate => H2S (M00176)
